# Metabolic pathways - Mangrovimonas sp. YM274 (part 4 of 6)
KEGG pathway mang01100
Organism: Mangrovimonas sp. YM274 (Prokaryotes > Bacteria > Bacteroidota > Mangrovimonas)
Genes are placed on KEGG's reference pathway by orthology. The organism may not use every step.

[C4-dicarboxylic acid cycle, phosphoenolpyruvate carboxykinase type (module M00170, partly present)]
(3) L-Aspartate <=> Oxaloacetate. Reaction R00355 (RBH95_14495, RBH95_14810), as in step 2 of module M00170.
(4) Oxaloacetate <=> Phosphoenolpyruvate. Reaction R00341 (pckA), as in step 1 of module M00003.

[Propanoyl-CoA metabolism, propanoyl-CoA => succinyl-CoA (module M00741, partly present)]
(1) Propanoyl-CoA <=> (S)-Methylmalonyl-CoA. ATP + Propanoyl-CoA + HCO3- <=> ADP + Orthophosphate + (S)-Methylmalonyl-CoA (R01859, EC 6.4.1.3). Catalysed by propionyl-CoA carboxylase beta subunit: RBH95_09880.
(2) (S)-Methylmalonyl-CoA <=> (R)-Methylmalonyl-CoA. (R)-Methylmalonyl-CoA <=> (S)-Methylmalonyl-CoA (R02765, EC 5.1.99.1). Catalysed by methylmalonyl-CoA/ethylmalonyl-CoA epimerase: mce (RBH95_01130), mce (RBH95_08085).
(3) (R)-Methylmalonyl-CoA <=> Succinyl-CoA (R00833, EC 5.4.99.2). Catalysed by methylmalonyl-CoA mutase: scpA (RBH95_08050), RBH95_08055, RBH95_11615, scpA (RBH95_11625).

[Isoleucine biosynthesis, pyruvate => 2-oxobutanoate (module M00535, partly present)]
(1) Pyruvate <=> (R)-2-Methylmalate. Reaction R07399. No gene is listed for this step.
(2) (R)-2-Methylmalate <=> 2-Methylmaleate. (R)-2-Methylmalate <=> 2-Methylmaleate + H2O (R03896, EC 4.2.1.35). Catalysed by 3-isopropylmalate/(R)-2-methylmalate dehydratase large subunit: leuC; 3-isopropylmalate/(R)-2-methylmalate dehydratase small subunit: leuD.
(3) 2-Methylmaleate <=> D-erythro-3-Methylmalate. 2-Methylmaleate + H2O <=> D-erythro-3-Methylmalate (R03898, EC 4.2.1.35). Catalysed by 3-isopropylmalate/(R)-2-methylmalate dehydratase large subunit: leuC; 3-isopropylmalate/(R)-2-methylmalate dehydratase small subunit: leuD.
(4) D-erythro-3-Methylmalate <=> 2-Oxobutanoate. 2-Oxobutanoate + CO2 + NADH + H+ <=> D-erythro-3-Methylmalate + NAD+ (R00994, EC 1.1.1.85). Catalysed by 3-isopropylmalate dehydrogenase: leuB.

[Ketone body biosynthesis, acetyl-CoA => acetoacetate/3-hydroxybutyrate/acetone (module M00088, partly present)]
(1) Acetyl-CoA <=> Acetoacetyl-CoA. Reaction R00238 (RBH95_09665, RBH95_06070), as in step 1 of module M00095.
(2) Acetoacetyl-CoA + Acetyl-CoA <=> (S)-3-Hydroxy-3-methylglutaryl-CoA. Reaction R01978. No gene is listed for this step.
(3) (S)-3-Hydroxy-3-methylglutaryl-CoA <=> Acetoacetate + Acetyl-CoA. (S)-3-Hydroxy-3-methylglutaryl-CoA <=> Acetyl-CoA + Acetoacetate (R01360, EC 4.1.3.4). Catalysed by hydroxymethylglutaryl-CoA lyase: RBH95_06445.
(4) Acetoacetate <=> (R)-3-Hydroxybutanoate. (R)-3-Hydroxybutanoate + NAD+ <=> Acetoacetate + NADH + H+ (R01361, EC 1.1.1.30). Catalysed by 3-hydroxybutyrate dehydrogenase: RBH95_14275.
(5) From the product of step 3: Acetoacetate <=> Acetone. Reaction R01366. No gene is listed for this step.

[Polyamine biosynthesis, arginine => agmatine => putrescine => spermidine (module M00133, partly present)]
(1) L-Arginine <=> Agmatine. L-Arginine <=> Agmatine + CO2 (R00566, EC 4.1.1.19). Catalysed by arginine decarboxylase: RBH95_15460.
(2) Agmatine <=> Putrescine. Agmatine + H2O <=> Putrescine + Urea (R01157, EC 3.5.3.11). Catalysed by agmatinase: speB (RBH95_15455).
(3) New starting compound: S-Adenosyl-L-methionine <=> S-Adenosylmethioninamine. Reaction R00178. No gene is listed for this step.
(4) S-Adenosylmethioninamine + Putrescine <=> Spermidine. Reaction R01920. No gene is listed for this step.

[Guanine ribonucleotide degradation, GMP => Urate (module M00959, partly present)]
(1) GMP <=> Guanosine. GMP + H2O <=> Guanosine + Orthophosphate (R01227, EC 3.1.3.5). Catalysed by 5'-nucleotidase: RBH95_10705; 5'/3'-nucleotidase: surE (RBH95_15225).
(2) Guanosine <=> Guanine. Guanosine + Orthophosphate <=> Guanine + alpha-D-Ribose 1-phosphate (R02147, EC 2.4.2.1). Catalysed by purine-nucleoside phosphorylase: RBH95_15425.
(3) Guanine <=> Xanthine. Reaction R01676. No gene is listed for this step.
(4) Xanthine <=> Urate. Reaction R02103 or R02107. No gene is listed for this step.

[UDP-Xyl/L-Ara biosynthesis, UDP-Glc => UDP-Xyl => UDP-L-Ala (module M00997, partly present)]
(1) UDP-glucose <=> UDP-glucuronate. UDP-glucose + H2O + 2 NAD+ <=> UDP-glucuronate + 2 NADH + 2 H+ (R00286, EC 1.1.1.22). Catalysed by UDPglucose 6-dehydrogenase: RBH95_15090.
(2) UDP-glucuronate <=> UDP-D-xylose. UDP-glucuronate <=> UDP-D-xylose + CO2 (R01384, EC 4.1.1.35). Catalysed by UDP-glucuronate decarboxylase: RBH95_14965.
(3) UDP-D-xylose <=> UDP-L-arabinose. Reaction R01473. No gene is listed for this step.

[Zeaxanthin biosynthesis, lycopene => beta-carotene => zeaxanthin (module M01045, partly present)]
(1) Lycopene <=> gamma-Carotene. Reaction R05341. No gene is listed for this step.
(2) gamma-Carotene <=> beta-Carotene. Reaction R03824. No gene is listed for this step.
(3) beta-Carotene => beta-Cryptoxanthin. beta-Carotene + 2 Reduced ferredoxin + H+ + Oxygen <=> beta-Cryptoxanthin + 2 Oxidized ferredoxin + H2O (R07558, EC 1.14.15.24). Catalysed by beta-carotene 3-hydroxylase: RBH95_04840.
(4) beta-Cryptoxanthin => Zeaxanthin. beta-Cryptoxanthin + 2 Reduced ferredoxin + H+ + Oxygen <=> Zeaxanthin + 2 Oxidized ferredoxin + H2O (R07559, EC 1.14.15.24). Catalysed by beta-carotene 3-hydroxylase: RBH95_04840.

[Further reactions]
  (S)-3-Hydroxyhexadecanoyl-CoA <=> 3-Oxopalmitoyl-CoA. (S)-3-Hydroxyhexadecanoyl-CoA + NAD+ <=> 3-Oxopalmitoyl-CoA + NADH + H+ (R04737, EC 1.1.1.35). Catalysed by 3-hydroxyacyl-CoA dehydrogenase: RBH95_06075.
  3-Oxopalmitoyl-CoA <=> Tetradecanoyl-CoA + Acetyl-CoA. Tetradecanoyl-CoA + Acetyl-CoA <=> CoA + 3-Oxopalmitoyl-CoA (R03991, EC 2.3.1.16). Catalysed by acetyl-CoA acyltransferase: RBH95_06070.
  (S)-3-Hydroxytetradecanoyl-CoA <=> 3-Oxotetradecanoyl-CoA. (S)-3-Hydroxytetradecanoyl-CoA + NAD+ <=> 3-Oxotetradecanoyl-CoA + NADH (R04739, EC 1.1.1.35). Catalysed by 3-hydroxyacyl-CoA dehydrogenase: RBH95_06075.
  3-Oxotetradecanoyl-CoA <=> Lauroyl-CoA + Acetyl-CoA. Lauroyl-CoA + Acetyl-CoA <=> CoA + 3-Oxotetradecanoyl-CoA (R03858, EC 2.3.1.16). Catalysed by acetyl-CoA acyltransferase: RBH95_06070.
  (S)-3-Hydroxydodecanoyl-CoA <=> 3-Oxododecanoyl-CoA. (S)-3-Hydroxydodecanoyl-CoA + NAD+ <=> 3-Oxododecanoyl-CoA + NADH + H+ (R04741, EC 1.1.1.35). Catalysed by 3-hydroxyacyl-CoA dehydrogenase: RBH95_06075.
  3-Oxododecanoyl-CoA <=> Decanoyl-CoA + Acetyl-CoA. Decanoyl-CoA + Acetyl-CoA <=> CoA + 3-Oxododecanoyl-CoA (R04742, EC 2.3.1.16). Catalysed by acetyl-CoA acyltransferase: RBH95_06070.
  (S)-Hydroxydecanoyl-CoA <=> 3-Oxodecanoyl-CoA. (S)-Hydroxydecanoyl-CoA + NAD+ <=> 3-Oxodecanoyl-CoA + NADH + H+ (R04743, EC 1.1.1.35). Catalysed by 3-hydroxyacyl-CoA dehydrogenase: RBH95_06075.
  3-Oxodecanoyl-CoA <=> Octanoyl-CoA + Acetyl-CoA. Octanoyl-CoA + Acetyl-CoA <=> CoA + 3-Oxodecanoyl-CoA (R03778, EC 2.3.1.16). Catalysed by acetyl-CoA acyltransferase: RBH95_06070.
  (S)-3-Hydroxyoctanoyl-CoA <=> 3-Oxooctanoyl-CoA. (S)-3-Hydroxyoctanoyl-CoA + NAD+ <=> 3-Oxooctanoyl-CoA + NADH + H+ (R04745, EC 1.1.1.35). Catalysed by 3-hydroxyacyl-CoA dehydrogenase: RBH95_06075.
  3-Oxooctanoyl-CoA <=> Hexanoyl-CoA + Acetyl-CoA. Hexanoyl-CoA + Acetyl-CoA <=> CoA + 3-Oxooctanoyl-CoA (R04747, EC 2.3.1.16). Catalysed by acetyl-CoA acyltransferase: RBH95_06070.
  (S)-Hydroxyhexanoyl-CoA <=> 3-Oxohexanoyl-CoA. (S)-Hydroxyhexanoyl-CoA + NAD+ <=> 3-Oxohexanoyl-CoA + NADH + H+ (R04748, EC 1.1.1.35). Catalysed by 3-hydroxyacyl-CoA dehydrogenase: RBH95_06075.
  3-Oxohexanoyl-CoA <=> Butanoyl-CoA + Acetyl-CoA. Acetyl-CoA + Butanoyl-CoA <=> CoA + 3-Oxohexanoyl-CoA (R01177, EC 2.3.1.16, 2.3.1.9). Catalysed by acetyl-CoA C-acetyltransferase: RBH95_09665; acetyl-CoA acyltransferase: RBH95_06070.
  Crotonoyl-CoA <=> (S)-3-Hydroxybutanoyl-CoA. (S)-3-Hydroxybutanoyl-CoA <=> Crotonoyl-CoA + H2O (R03026, EC 4.2.1.150). Catalysed by short-chain-enoyl-CoA hydratase: RBH95_00430.
  (S)-3-Hydroxybutanoyl-CoA <=> Acetoacetyl-CoA. (S)-3-Hydroxybutanoyl-CoA + NAD+ <=> Acetoacetyl-CoA + NADH + H+ (R01975, EC 1.1.1.35). Catalysed by 3-hydroxyacyl-CoA dehydrogenase: RBH95_06075.
  2-Hydroxymuconate semialdehyde <=> 2-Hydroxymuconate. 2-Hydroxymuconate semialdehyde + NAD+ + H2O <=> 2-Hydroxymuconate + NADH + H+ (R02762, EC 1.2.1.85). Catalysed by aminomuconate-semialdehyde/2-hydroxymuconate-6-semialdehyde dehydrogenase: RBH95_14600.
  2-Hydroxymuconate <=> gamma-Oxalocrotonate (R03966, EC 5.3.2.6). Catalysed by 4-oxalocrotonate tautomerase: RBH95_13325.
  2-Hydroxy-5-methyl-cis,cis-muconic semialdehyde <=> 2-Hydroxy-5-methyl-cis,cis-muconate. 2-Hydroxy-5-methyl-cis,cis-muconic semialdehyde + NAD+ + H2O <=> 2-Hydroxy-5-methyl-cis,cis-muconate + NADH + H+ (R05353, EC 1.2.1.85). Catalysed by aminomuconate-semialdehyde/2-hydroxymuconate-6-semialdehyde dehydrogenase: RBH95_14600.
  2-Hydroxy-5-methyl-cis,cis-muconate <=> 2-Oxo-5-methyl-cis-muconate (R05389, EC 5.3.2.6). Catalysed by 4-oxalocrotonate tautomerase: RBH95_13325.
  3-Oxo-OPC8-CoA <=> OPC6-CoA. OPC6-CoA + Acetyl-CoA <=> CoA + 3-Oxo-OPC8-CoA (R07891, EC 2.3.1.16). Catalysed by acetyl-CoA acyltransferase: RBH95_06070.
  3-Oxo-OPC6-CoA <=> OPC4-CoA. OPC4-CoA + Acetyl-CoA <=> CoA + 3-Oxo-OPC6-CoA (R07895, EC 2.3.1.16). Catalysed by acetyl-CoA acyltransferase: RBH95_06070.
  3-Oxo-OPC4-CoA <=> (+)-7-Isojasmonic acid CoA. (+)-7-Isojasmonic acid CoA + Acetyl-CoA <=> CoA + 3-Oxo-OPC4-CoA (R07899, EC 2.3.1.16). Catalysed by acetyl-CoA acyltransferase: RBH95_06070.
  (2S)-Ethylmalonyl-CoA <=> (2R)-Ethylmalonyl-CoA (R09979, EC 5.1.99.1). Catalysed by methylmalonyl-CoA/ethylmalonyl-CoA epimerase: mce.
  2-Oxoglutarate <=> L-Glutamate. L-Glutamate + NADP+ + H2O <=> 2-Oxoglutarate + Ammonia + NADPH + H+ (R00248, EC 1.4.1.13, 1.4.1.4). Catalysed by glutamate dehydrogenase (NADP+): gdhA (RBH95_02360); glutamate synthase (NADPH) large chain: gltB (RBH95_04025); glutamate synthase (NADPH) small chain: RBH95_04030.
  D-Erythrose 4-phosphate + Glycerone phosphate <=> Sedoheptulose 1,7-bisphosphate. Sedoheptulose 1,7-bisphosphate <=> Glycerone phosphate + D-Erythrose 4-phosphate (R01829, EC 4.1.2.13). Catalysed by fructose-bisphosphate aldolase, class II: fbaA.
  Uroporphyrinogen III <=> Precorrin 2. 2 S-Adenosyl-L-methionine + Uroporphyrinogen III <=> 2 S-Adenosyl-L-homocysteine + Precorrin 2 (R03194, EC 2.1.1.107). Catalysed by uroporphyrin-III C-methyltransferase: cobA (RBH95_04165).
  15-cis-Phytoene <=> all-trans-Phytofluene. 15-cis-Phytoene + Acceptor <=> all-trans-Phytofluene + Reduced acceptor (R09692, EC 1.3.99.28, 1.3.99.29, 1.3.99.31). Catalysed by phytoene desaturase: crtI (RBH95_04850).
  all-trans-Phytofluene <=> all-trans-zeta-Carotene. all-trans-Phytofluene + Acceptor <=> all-trans-zeta-Carotene + Reduced acceptor (R04787, EC 1.3.99.28, 1.3.99.29, 1.3.99.31). Catalysed by phytoene desaturase: crtI.
  all-trans-zeta-Carotene <=> all-trans-Neurosporene. all-trans-zeta-Carotene + Reduced acceptor + Oxygen <=> all-trans-Neurosporene + 2 H2O + Acceptor (R04798, EC 1.3.99.26, 1.3.99.28, 1.3.99.31). Catalysed by phytoene desaturase: crtI.
  all-trans-Neurosporene <=> Lycopene. all-trans-Neurosporene + Reduced acceptor + Oxygen <=> Lycopene + Acceptor + 2 H2O (R04800, EC 1.3.99.26, 1.3.99.31). Catalysed by phytoene desaturase: crtI.
  Glutaryl-CoA <=> Crotonoyl-CoA. Glutaryl-CoA + Electron-transferring flavoprotein <=> Crotonoyl-CoA + Reduced electron-transferring flavoprotein + CO2 (R02488, EC 1.3.8.6). Catalysed by glutaryl-CoA dehydrogenase: RBH95_02990.
  L-2-Aminoadipate 6-semialdehyde <=> L-2-Aminoadipate (R13037). Catalysed by L-aminoadipate-semialdehyde dehydrogenase: RBH95_16590.
  alpha-D-Glucose 6-phosphate <=> beta-D-Glucose 6-phosphate (R02739, EC 5.3.1.9). Catalysed by glucose-6-phosphate isomerase: pgi.
  2-Phosphoglycolate <=> Glycolate. 2-Phosphoglycolate + H2O <=> Glycolate + Orthophosphate (R01334, EC 3.1.3.18). Catalysed by phosphoglycolate phosphatase: RBH95_06715.
  Uridine <=> alpha-D-Ribose 1-phosphate. Uridine + Orthophosphate <=> Uracil + alpha-D-Ribose 1-phosphate (R01876, EC 2.4.2.3). Catalysed by uridine phosphorylase: RBH95_09420.
  Thiamin monophosphate <=> Thiamin diphosphate. ATP + Thiamin monophosphate <=> ADP + Thiamin diphosphate (R00617, EC 2.7.4.16). Catalysed by thiamine-monophosphate kinase: thiL (RBH95_00105).
  2-Methoxy-6-all-trans-polyprenyl-1,4-benzoquinol <=> 5-Methoxy-2-methyl-3-(all-trans-polyprenyl)benzene-1,4-diol. S-Adenosyl-L-methionine + 2-Methoxy-6-all-trans-polyprenyl-1,4-benzoquinol <=> S-Adenosyl-L-homocysteine + 5-Methoxy-2-methyl-3-(all-trans-polyprenyl)benzene-1,4-diol (R09737, EC 2.1.1.201). Catalysed by demethylmenaquinone methyltransferase / 2-methoxy-6-polyprenyl-1,4-benzoquinol methylase: ubiE.
  beta-D-Glucuronoside <=> D-Glucuronate. H2O + beta-D-Glucuronoside <=> D-Glucuronate + Alcohol (R01478, EC 3.2.1.31). Catalysed by beta-glucuronidase: RBH95_13295.
  D-Xylulose <=> D-Xylulose 5-phosphate. ATP + D-Xylulose <=> ADP + D-Xylulose 5-phosphate (R01639, EC 2.7.1.17). Catalysed by xylulokinase: RBH95_11330, RBH95_14265.
  Cob(II)yrinate a,c diamide <=> Adenosyl cobyrinate a,c diamide. 2 ATP + 2 Cob(II)yrinate a,c diamide + [Reduced NADPH---hemoprotein reductase] <=> 2 Triphosphate + 2 Adenosyl cobyrinate a,c diamide + [Oxidized NADPH---hemoprotein reductase] (R12184, EC 2.5.1.17). Catalysed by cob(I)alamin adenosyltransferase: RBH95_05565.
  2-Hydroxy-6-ketononatrienedioate <=> 2-Hydroxy-2,4-pentadienoate. 2-Hydroxy-6-ketononatrienedioate + H2O <=> 2-Hydroxy-2,4-pentadienoate + Fumarate (R06789, EC 3.7.1.14). Catalysed by 2-hydroxy-6-oxonona-2,4-dienedioate hydrolase: RBH95_15205.
  (GlcA)2 (GlcNAc)1 (S)1 <=> (GlcA)1 (GlcNAc)1 (S)1. G13040 + H2O <=> G09660 + D-Glucuronate (R07818, EC 3.2.1.31). Catalysed by beta-glucuronidase: RBH95_13295.
  3,4-Dihydroxy-L-phenylalanine <=> 4,5-seco-Dopa. 3,4-Dihydroxy-L-phenylalanine + Oxygen <=> 4,5-seco-Dopa (R08836, EC 1.13.11.-). Catalysed by 4,5-DOPA dioxygenase extradiol: ygiD (RBH95_07335).
  Coproporphyrin III <=> Fe-coproporphyrin III. Fe-coproporphyrin III + 2 H+ <=> Coproporphyrin III + Fe2+ (R11329, EC 4.99.1.9). Catalysed by protoporphyrin/coproporphyrin ferrochelatase: hemH.
  (Z)-But-2-ene-1,2,3-tricarboxylate <=> (2S,3R)-3-Hydroxybutane-1,2,3-tricarboxylate. (2S,3R)-3-Hydroxybutane-1,2,3-tricarboxylate <=> (Z)-But-2-ene-1,2,3-tricarboxylate + H2O (R04425, EC 4.2.1.99). Catalysed by aconitate hydratase 2 / 2-methylisocitrate dehydratase: RBH95_06560; aconitate hydratase A / 2-methylisocitrate dehydratase: RBH95_06565.
  L-Leucine <=> 4-Methyl-2-oxopentanoate. L-Leucine + 2-Oxoglutarate <=> 4-Methyl-2-oxopentanoate + L-Glutamate (R01090, EC 2.6.1.42). Catalysed by branched-chain amino acid aminotransferase: RBH95_04420, RBH95_06995, RBH95_12130.
  4-Methyl-2-oxopentanoate + Thiamin diphosphate <=> 3-Methyl-1-hydroxybutyl-ThPP + CO2 (R07601, EC 1.2.4.4). Catalysed by 2-oxoisovalerate dehydrogenase E1 component: RBH95_04425, RBH95_09400.
  3-Methyl-1-hydroxybutyl-ThPP + Enzyme N6-(lipoyl)lysine <=> [Dihydrolipoyllysine-residue (2-methylpropanoyl)transferase] S-(3-methylbutanoyl)dihydrolipoyllysine + Thiamin diphosphate (R07602, EC 1.2.4.4). Catalysed by 2-oxoisovalerate dehydrogenase E1 component: RBH95_04425, RBH95_09400.
  3-Methylcrotonyl-CoA <=> 3-Methylglutaconyl-CoA. ATP + 3-Methylcrotonyl-CoA + HCO3- <=> ADP + Orthophosphate + 3-Methylglutaconyl-CoA (R04138, EC 6.4.1.4). Catalysed by 3-methylcrotonyl-CoA carboxylase beta subunit: RBH95_08450.
  D-Glyceraldehyde 3-phosphate + Pyruvate <=> 1-Deoxy-D-xylulose 5-phosphate. Pyruvate + D-Glyceraldehyde 3-phosphate <=> 1-Deoxy-D-xylulose 5-phosphate + CO2 (R05636, EC 2.2.1.7). Catalysed by 1-deoxy-D-xylulose-5-phosphate synthase: RBH95_16080.
  Anthraniloyl-CoA <=> 2-Methylquinolin-4-ol. Anthraniloyl-CoA + 2 Malonyl-CoA <=> 2-Methylquinolin-4-ol + 3 CO2 + 3 CoA (R12049, EC 2.3.1.-). Catalysed by acyl carrier protein: RBH95_01870, RBH95_03630, RBH95_03700.
  Indoleglycerol phosphate <=> Indole. Indoleglycerol phosphate <=> Indole + D-Glyceraldehyde 3-phosphate (R02340, EC 4.2.1.20). Catalysed by tryptophan synthase alpha chain: trpA; tryptophan synthase beta chain: trpB.
  Acetate <=> Acetyl-CoA. ATP + Acetate + CoA <=> AMP + Diphosphate + Acetyl-CoA (R00235, EC 6.2.1.1). Catalysed by acetyl-CoA synthetase: acs (RBH95_08335).
  5,10-Methylenetetrahydrofolate <=> 5-Methyltetrahydrofolate. 5-Methyltetrahydrofolate + NAD+ <=> 5,10-Methylenetetrahydrofolate + NADH + H+ (R07168, EC 1.5.1.54). Catalysed by methylenetetrahydrofolate reductase (NADH): metF (RBH95_04195).
  2-Oxo-3-hydroxy-4-phosphobutanoate <=> O-Phospho-4-hydroxy-L-threonine. O-Phospho-4-hydroxy-L-threonine + 2-Oxoglutarate <=> 2-Oxo-3-hydroxy-4-phosphobutanoate + L-Glutamate (R05085, EC 2.6.1.52). Catalysed by phosphoserine aminotransferase: serC.
  3-Amino-2-oxopropyl phosphate <=> Pyridoxine phosphate. 3-Amino-2-oxopropyl phosphate + 1-Deoxy-D-xylulose 5-phosphate <=> Pyridoxine phosphate + Orthophosphate + 2 H2O (R05838, EC 2.6.99.2). Catalysed by pyridoxine 5-phosphate synthase: RBH95_03485.
  Pyridoxine phosphate <=> Pyridoxal phosphate. Pyridoxine phosphate + Oxygen <=> Hydrogen peroxide + Pyridoxal phosphate (R00278, EC 1.4.3.5). Catalysed by pyridoxamine 5'-phosphate oxidase: pdxH (RBH95_10115).
  D-Glyceraldehyde 3-phosphate <=> 3-Phospho-D-glycerate. D-Glyceraldehyde 3-phosphate + NADP+ + H2O <=> 3-Phospho-D-glycerate + NADPH + H+ (R01058, EC 1.2.1.9). Catalysed by glyceraldehyde-3-phosphate dehydrogenase (NADP+): RBH95_04060.
  IMP <=> Inosine. IMP + H2O <=> Inosine + Orthophosphate (R01126, EC 3.1.3.5). Catalysed by 5'-nucleotidase: RBH95_10705; 5'/3'-nucleotidase: surE.
  AMP <=> Adenosine. AMP + H2O <=> Adenosine + Orthophosphate (R00183, EC 3.1.3.5). Catalysed by 5'-nucleotidase: RBH95_10705; 5'/3'-nucleotidase: surE.
  Inosine <=> Hypoxanthine. Inosine + Orthophosphate <=> Hypoxanthine + alpha-D-Ribose 1-phosphate (R01863, EC 2.4.2.1). Catalysed by purine-nucleoside phosphorylase: RBH95_15425.
  Thiamin monophosphate <=> Thiamine. Thiamin monophosphate + H2O <=> Thiamine + Orthophosphate (R02135, EC 3.1.3.1, 3.1.3.100). Catalysed by alkaline phosphatase: RBH95_13270; ribosome biogenesis GTPase / thiamine phosphate phosphatase: rsgA (RBH95_01380), rsgA (RBH95_04235).
  2-trans,6-trans-Farnesal <=> Farnesoic acid. 2-trans,6-trans-Farnesal + NAD+ + H2O <=> Farnesoic acid + NADH + H+ (R08146, EC 1.2.1.3). Catalysed by aldehyde dehydrogenase (NAD+): RBH95_03125.
  ADP-glucose <=> Amylose. ADP-glucose + Amylose <=> ADP + Amylose (R02421, EC 2.4.1.21). Catalysed by starch synthase: RBH95_02445, RBH95_12585.
  Amylose <=> Starch (R02110, EC 2.4.1.18). Catalysed by 1,4-alpha-glucan branching enzyme: glgB (RBH95_08415).
  L-Threonine <=> 2-Oxobutanoate. L-Threonine <=> 2-Oxobutanoate + Ammonia (R00996, EC 4.3.1.19). Catalysed by threonine dehydratase: ilvA (RBH95_04055).
  (Gal)1 (GlcNAc)2 (S)1 <=> (Gal)1 (GlcNAc)1 (S)1. G13074 + H2O <=> G01391 + N-Acetyl-D-glucosamine (R07809, EC 3.2.1.52). Catalysed by hexosaminidase: RBH95_15870.
  (Gal)1 (GlcNAc)2 (S)2 <=> (Gal)1 (GlcNAc)1 (S)1. G13073 + H2O <=> G01391 + N-Acetyl-D-glucosamine 6-sulfate (R07810, EC 3.2.1.52). Catalysed by hexosaminidase: RBH95_15870.
  7,8-Dihydroneopterin 3'-triphosphate <=> 6-Pyruvoyltetrahydropterin. 7,8-Dihydroneopterin 3'-triphosphate <=> 6-Pyruvoyltetrahydropterin + Triphosphate (R04286, EC 4.2.3.12). Catalysed by 6-pyruvoyltetrahydropterin/6-carboxytetrahydropterin synthase: RBH95_01795, RBH95_05185.
  L-Serine <=> O-Acetyl-L-serine. L-Serine + Acetyl-CoA <=> O-Acetyl-L-serine + CoA (R00586, EC 2.3.1.30). Catalysed by serine O-acetyltransferase: epsC (RBH95_04175).
  Ammonia <=> L-Glutamine. ATP + L-Glutamate + Ammonia <=> ADP + Orthophosphate + L-Glutamine (R00253, EC 6.3.1.2). Catalysed by glutamine synthetase: RBH95_12265, RBH95_12270.
  (2R)-3-Sulfolactate <=> 3-Sulfopyruvate. (2R)-3-Sulfolactate + NAD+ <=> 3-Sulfopyruvate + NADH + H+ (R07136, EC 1.1.1.37). Catalysed by malate dehydrogenase: mdh.
  N-Acetylornithine <=> L-Ornithine. N-Acetylornithine + H2O <=> Acetate + L-Ornithine (R00669, EC 3.5.1.16). Catalysed by acetylornithine deacetylase: RBH95_04100.
  L-Ribulose 5-phosphate <=> D-Xylulose 5-phosphate (R05850, EC 5.1.3.4). Catalysed by L-ribulose-5-phosphate 4-epimerase: RBH95_13185.
  GTP <=> (8S)-3',8-Cyclo-7,8-dihydroguanosine 5'-triphosphate. GTP + S-Adenosyl-L-methionine + Reduced acceptor <=> (8S)-3',8-Cyclo-7,8-dihydroguanosine 5'-triphosphate + 5'-Deoxyadenosine + L-Methionine + Acceptor (R09394, EC 4.1.99.22). Catalysed by GTP 3',8-cyclase: moaA (RBH95_08190).
  Precursor Z <=> Molybdopterin. Precursor Z + 2 Thiocarboxy-[sulfur-carrier protein] <=> Molybdopterin + 2 Sulfur-carrier protein (R09395, EC 2.8.1.12). Catalysed by molybdopterin synthase catalytic subunit: RBH95_08200.
  Adenylated molybdopterin <=> Molybdoenzyme molybdenum cofactor. Adenylated molybdopterin + Molybdate <=> Molybdoenzyme molybdenum cofactor + AMP + H2O (R09735, EC 2.10.1.1). Catalysed by molybdopterin molybdotransferase: RBH95_08235.
  L-Serine <=> Pyruvate. L-Serine <=> Pyruvate + Ammonia (R00220, EC 4.3.1.17, 4.3.1.19). Catalysed by L-serine dehydratase: RBH95_10305; threonine dehydratase: ilvA.
  3-Aminopropanal <=> beta-Alanine. 3-Aminopropanal + NAD+ + H2O <=> beta-Alanine + NADH + H+ (R00904, EC 1.2.1.3). Catalysed by aldehyde dehydrogenase (NAD+): RBH95_03125.
  UDP-2-acetamido-2-deoxy-alpha-D-ribo-hex-3-uluronate <=> UDP-2-acetamido-3-amino-2,3-dideoxy-alpha-D-glucuronate. UDP-2-acetamido-2-deoxy-alpha-D-ribo-hex-3-uluronate + L-Glutamate <=> UDP-2-acetamido-3-amino-2,3-dideoxy-alpha-D-glucuronate + 2-Oxoglutarate (R10141, EC 2.6.1.98). Catalysed by UDP-2-acetamido-2-deoxy-ribo-hexuluronate aminotransferase: RBH95_03790.
  N4-Acetylaminobutanal <=> 4-Acetamidobutanoate. N4-Acetylaminobutanal + NAD+ + H2O <=> 4-Acetamidobutanoate + NADH + H+ (R05050, EC 1.2.1.3). Catalysed by aldehyde dehydrogenase (NAD+): RBH95_03125.
  1-Acyl-sn-glycerol 3-phosphate <=> Phosphatidate. Phosphatidate + CoA <=> 1-Acyl-sn-glycerol 3-phosphate + Acyl-CoA (R02241, EC 2.3.1.51). Catalysed by 1-acyl-sn-glycerol-3-phosphate acyltransferase: RBH95_00400, RBH95_00595.
  2,5-Dioxopentanoate <=> 2-Oxoglutarate. 2,5-Dioxopentanoate + NADP+ + H2O <=> 2-Oxoglutarate + NADPH + H+ (R00264, EC 1.2.1.26, 1.2.1.3). Catalysed by aldehyde dehydrogenase (NAD+): RBH95_03125; 2,5-dioxopentanoate dehydrogenase: RBH95_15675.
  alpha-Carotene <=> Zeinoxanthin. alpha-Carotene + 2 Reduced ferredoxin + H+ + Oxygen <=> Zeinoxanthin + 2 Oxidized ferredoxin + H2O (R07530, EC 1.14.15.24). Catalysed by beta-carotene 3-hydroxylase: RBH95_04840.
  Canthaxanthin <=> Phoenicoxanthin. Canthaxanthin + 2 Reduced ferredoxin + H+ + Oxygen <=> Phoenicoxanthin + 2 Oxidized ferredoxin + H2O (R07568, EC 1.14.15.24). Catalysed by beta-carotene 3-hydroxylase: RBH95_04840.
  Phoenicoxanthin <=> Astaxanthin. Phoenicoxanthin + 2 Reduced ferredoxin + H+ + Oxygen <=> Astaxanthin + 2 Oxidized ferredoxin + H2O (R07572, EC 1.14.15.24). Catalysed by beta-carotene 3-hydroxylase: RBH95_04840.
  1,6-Anhydro-N-acetyl-beta-muramate <=> N-Acetylmuramic acid 6-phosphate. ATP + 1,6-Anhydro-N-acetyl-beta-muramate + H2O <=> ADP + N-Acetylmuramic acid 6-phosphate (R12755, EC 2.7.1.170). Catalysed by anhydro-N-acetylmuramic acid kinase: RBH95_04595.
  Prephenate <=> 3-(4-Hydroxyphenyl)pyruvate. Prephenate + NAD+ <=> 3-(4-Hydroxyphenyl)pyruvate + CO2 + NADH + H+ (R01728, EC 1.3.1.12). Catalysed by prephenate dehydrogenase: RBH95_04225.
  L-Arogenate <=> L-Phenylalanine. L-Arogenate <=> L-Phenylalanine + H2O + CO2 (R00691, EC 4.2.1.51). Catalysed by prephenate dehydratase: RBH95_04215.
  L-Glutamate 5-semialdehyde <=> L-Glutamate. L-Glutamate 5-semialdehyde + NADP+ + H2O <=> L-Glutamate + NADPH + H+ (R13148, EC 1.2.1.88). Catalysed by 1-pyrroline-5-carboxylate dehydrogenase: pruA (RBH95_14770).
  Thiosulfate <=> Tetrathionate. 2 Thiosulfate + 2 Ferricytochrome c <=> Tetrathionate + 2 Ferrocytochrome c (R00029, EC 1.8.2.2). Catalysed by thiosulfate dehydrogenase: RBH95_02110.
  UDP-N-acetyl-alpha-D-glucosamine <=> UDP-N-acetyl-D-mannosamine (R00420, EC 5.1.3.14). Catalysed by UDP-N-acetylglucosamine 2-epimerase (non-hydrolysing): wecB (RBH95_00795).
  Hexadecanoic acid <=> Palmitoyl-CoA. ATP + Hexadecanoic acid + CoA <=> AMP + Palmitoyl-CoA + Diphosphate (R01280, EC 6.2.1.3). Catalysed by long-chain-fatty-acid---CoA ligase: RBH95_06100, RBH95_07410.
  D-Ribose 5-phosphate <=> 5-Phospho-alpha-D-ribose 1-diphosphate. ATP + D-Ribose 5-phosphate <=> AMP + 5-Phospho-alpha-D-ribose 1-diphosphate (R01049, EC 2.7.6.1). Catalysed by ribose-phosphate pyrophosphokinase: RBH95_16285.
  2-Oxoadipate <=> Glutaryl-CoA. 2-Oxoadipate + CoA + NAD+ <=> Glutaryl-CoA + CO2 + NADH + H+ (R01933, EC 1.2.1.-). Catalysed by dihydrolipoyl dehydrogenase: lpdA; 2-oxoglutarate dehydrogenase E2 component (dihydrolipoamide succinyltransferase): RBH95_04415, RBH95_05345, odhB.
  Malonyl-[acyl-carrier protein] + Hexadecanoyl-[acp] <=> 3-Oxostearoyl-[acp]. Hexadecanoyl-[acp] + Malonyl-[acyl-carrier protein] <=> 3-Oxostearoyl-[acp] + Acyl-carrier protein + CO2 (R07762, EC 2.3.1.179, 2.3.1.41). Catalysed by 3-oxoacyl-[acyl-carrier-protein] synthase I: RBH95_03625, RBH95_03685, RBH95_03705; 3-oxoacyl-[acyl-carrier-protein] synthase II: fabF.
  3-Oxostearoyl-[acp] <=> (3R)-3-Hydroxyoctadecanoyl-[acyl-carrier protein]. 3-Oxostearoyl-[acp] + NADPH + H+ <=> (3R)-3-Hydroxyoctadecanoyl-[acyl-carrier protein] + NADP+ (R07763, EC 1.1.1.100). Catalysed by 3-oxoacyl-[acyl-carrier protein] reductase: fabG, RBH95_14605.
  (3R)-3-Hydroxyoctadecanoyl-[acyl-carrier protein] <=> (2E)-Octadecenoyl-[acp]. (3R)-3-Hydroxyoctadecanoyl-[acyl-carrier protein] <=> (2E)-Octadecenoyl-[acp] + H2O (R07764, EC 2.3.1.-, 4.2.1.-). Catalysed by 3-hydroxyacyl-[acyl-carrier-protein] dehydratase: RBH95_03735.
  (2E)-Octadecenoyl-[acp] <=> Octadecanoyl-[acyl-carrier protein]. (2E)-Octadecenoyl-[acp] + NADH + H+ <=> Octadecanoyl-[acyl-carrier protein] + NAD+ (R07765, EC 1.3.1.9). Catalysed by enoyl-[acyl-carrier protein] reductase I: RBH95_10660; enoyl-[acyl-carrier protein] reductase II: RBH95_05485.
  Links beta-Carotene and Zeaxanthin. beta-Carotene + 4 Reduced ferredoxin + 2 H+ + 2 Oxygen <=> Zeaxanthin + 4 Oxidized ferredoxin + 2 H2O (R09747, EC 1.14.15.24). Catalysed by beta-carotene 3-hydroxylase: RBH95_04840.
  Acyl-carrier protein <=> Pantetheine 4'-phosphate. Acyl-carrier protein + H2O <=> Pantetheine 4'-phosphate + Apo-[acyl-carrier protein] (R01623, EC 3.1.4.14). Catalysed by acyl carrier protein phosphodiesterase: RBH95_07800.
  Hexadecanoyl-[acp] <=> Hexadecenoyl-[acyl-carrier protein]. Hexadecanoyl-[acp] + 2 Reduced ferredoxin + Oxygen + 2 H+ <=> Hexadecenoyl-[acyl-carrier protein] + 2 Oxidized ferredoxin + 2 H2O (R08161, EC 1.14.19.2). Catalysed by acyl-[acyl-carrier protein] desaturase: RBH95_00405.
  Acetoacetyl-CoA <=> Acetoacetate. Succinyl-CoA + Acetoacetate <=> Succinate + Acetoacetyl-CoA (R00410, EC 2.8.3.5). Catalysed by 3-oxoacid CoA-transferase subunit A: RBH95_00535; 3-oxoacid CoA-transferase subunit B: RBH95_00530.
  Acetoacetyl-CoA <=> (S)-3-Hydroxybutanoyl-CoA. (S)-3-Hydroxybutanoyl-CoA + NADP+ <=> Acetoacetyl-CoA + NADPH + H+ (R01976, EC 1.1.1.157). Catalysed by 3-hydroxybutyryl-CoA dehydrogenase: RBH95_04385, RBH95_10585.
  Propanoyl-CoA <=> Propanoyl phosphate. Propanoyl-CoA + Orthophosphate <=> Propanoyl phosphate + CoA (R00921, EC 2.3.1.8). Catalysed by phosphate acetyltransferase: pta.
  Propanoyl-CoA <=> 2-Methylacetoacetyl-CoA. Propanoyl-CoA + Acetyl-CoA <=> CoA + 2-Methylacetoacetyl-CoA (R00927, EC 2.3.1.16). Catalysed by acetyl-CoA acyltransferase: RBH95_06070.
  L-Glutamate <=> L-Glutamine. L-Glutamine + H2O <=> L-Glutamate + Ammonia (R00256, EC 6.3.5.5). Catalysed by carbamoyl-phosphate synthase large subunit: carB, RBH95_08895; carbamoyl-phosphate synthase small subunit: carA.
  2-Oxoglutaramate <=> 2-Oxoglutarate. 2-Oxoglutaramate + H2O <=> 2-Oxoglutarate + Ammonia (R00269, EC 3.5.1.3). Catalysed by omega-amidase: RBH95_02640.
  L-Glutamate <=> D-Glutamate (R00260, EC 5.1.1.3). Catalysed by glutamate racemase: murI (RBH95_03445).
  2-Oxoglutarate <=> L-Glutamate. 2 L-Glutamate + NADP+ <=> L-Glutamine + 2-Oxoglutarate + NADPH + H+ (R00114, EC 1.4.1.13). Catalysed by glutamate synthase (NADPH) large chain: gltB; glutamate synthase (NADPH) small chain: RBH95_04030.
  L-Glutamate <=> (S)-1-Pyrroline-5-carboxylate. (S)-1-Pyrroline-5-carboxylate + NAD+ + 2 H2O <=> L-Glutamate + NADH + H+ (R00707, EC 1.2.1.88). Catalysed by 1-pyrroline-5-carboxylate dehydrogenase: pruA.
  (4R)-4-Hydroxy-2-oxoglutarate <=> L-erythro-4-Hydroxyglutamate. L-erythro-4-Hydroxyglutamate + 2-Oxoglutarate <=> (4R)-4-Hydroxy-2-oxoglutarate + L-Glutamate (R05052, EC 2.6.1.1). Catalysed by aspartate aminotransferase: RBH95_14495, RBH95_14810.
  L-erythro-4-Hydroxyglutamate <=> L-1-Pyrroline-3-hydroxy-5-carboxylate. L-1-Pyrroline-3-hydroxy-5-carboxylate + NAD+ + 2 H2O <=> L-erythro-4-Hydroxyglutamate + NADH + H+ (R04444, EC 1.2.1.88). Catalysed by 1-pyrroline-5-carboxylate dehydrogenase: pruA.
  L-erythro-4-Hydroxyglutamate <=> L-1-Pyrroline-3-hydroxy-5-carboxylate. L-1-Pyrroline-3-hydroxy-5-carboxylate + NADP+ + 2 H2O <=> L-erythro-4-Hydroxyglutamate + NADPH + H+ (R04445, EC 1.2.1.88). Catalysed by 1-pyrroline-5-carboxylate dehydrogenase: pruA.
  L-erythro-4-Hydroxyglutamate <=> L-4-Hydroxyglutamate semialdehyde. L-erythro-4-Hydroxyglutamate + NADH + H+ <=> L-4-Hydroxyglutamate semialdehyde + NAD+ + H2O (R05051, EC 1.2.1.88). Catalysed by 1-pyrroline-5-carboxylate dehydrogenase: pruA.
  Glycine <=> L-2-Amino-3-oxobutanoic acid. Acetyl-CoA + Glycine <=> CoA + L-2-Amino-3-oxobutanoic acid (R00371, EC 2.3.1.29). Catalysed by glycine C-acetyltransferase: kbl (RBH95_01835), RBH95_08625.
  Glycine <=> L-Threonine. L-Threonine <=> Glycine + Acetaldehyde (R00751, EC 4.1.2.48). Catalysed by threonine aldolase: RBH95_08605.
  Acetate <=> Acetyl adenylate. ATP + Acetate <=> Diphosphate + Acetyl adenylate (R00316, EC 6.2.1.1). Catalysed by acetyl-CoA synthetase: acs.
  Acetyl adenylate <=> Acetyl-CoA. Acetyl adenylate + CoA <=> AMP + Acetyl-CoA (R00236, EC 6.2.1.1). Catalysed by acetyl-CoA synthetase: acs.
  Acetaldehyde <=> Acetate. Acetaldehyde + NAD+ + H2O <=> Acetate + NADH + H+ (R00710, EC 1.2.1.3). Catalysed by aldehyde dehydrogenase (NAD+): RBH95_03125.
  Acetaldehyde <=> Acetate. Acetaldehyde + NADP+ + H2O <=> Acetate + NADPH + H+ (R00711, EC 1.2.1.-). Catalysed by aldehyde dehydrogenase: RBH95_08325.
  alpha-D-Ribose 1,2-cyclic phosphate 5-phosphate <=> D-Ribose 1,5-bisphosphate. alpha-D-Ribose 1,2-cyclic phosphate 5-phosphate + H2O <=> D-Ribose 1,5-bisphosphate (R10205, EC 3.1.4.55). Catalysed by phosphoribosyl 1,2-cyclic phosphate phosphodiesterase: RBH95_08695.
  (R)-Lactate <=> Methylglyoxal. (R)-Lactate <=> Methylglyoxal + H2O (R09796, EC 4.2.1.130). Catalysed by D-lactate dehydratase / protein deglycase: RBH95_11540.
  Pyruvate <=> Acetyl-CoA. Pyruvate + CoA + NAD+ <=> Acetyl-CoA + CO2 + NADH + H+ (R00209, EC 1.2.1.104). Catalysed by pyruvate dehydrogenase E1 component subunit alpha: pdhA (RBH95_04665); pyruvate dehydrogenase E1 component subunit beta: RBH95_03885; dihydrolipoyl dehydrogenase: lpdA; pyruvate dehydrogenase E2 component (dihydrolipoyllysine-residue acetyltransferase): RBH95_04670.
